Cardiolipin Biosynthesis CL(i-12:0/i-22:0/i-12:0/a-13:0) (SMP0054403, PW055311)

Organism: Homo sapiens
Category: Disease

Steps
1. NADH + Dihydroxyacetone phosphate + Hydrogen Ion => NAD + Glycerol 3-phosphate; catalysed by Glycerol-3-phosphate dehydrogenase [NAD(+)], cytoplasmic (GPD1)
2. Isododecanoyl-CoA + Glycerol 3-phosphate => Coenzyme A + LPA(i-12:0/0:0); catalysed by Glycerol-3-phosphate acyltransferase 1, mitochondrial (GPAM)
3. LPA(i-12:0/0:0) + Isodocosanoyl-CoA => Coenzyme A + PA(i-12:0/i-22:0); catalysed by 1-acyl-sn-glycerol-3-phosphate acyltransferase epsilon (AGPAT5)
4. PA(i-12:0/i-22:0) + Cytidine triphosphate => CDP-DG(i-12:0/i-22:0) + Pyrophosphate; catalysed by Phosphatidate cytidylyltransferase 2 (CDS2); EC 2.7.7.41
5. CDP-DG(i-12:0/i-22:0) + Glycerol 3-phosphate => Cytidine monophosphate + PGP(i-12:0/i-22:0); catalysed by CDP-diacylglycerol--glycerol-3-phosphate 3-phosphatidyltransferase, mitochondrial (PGS1); EC 2.7.8.5
6. Water + PGP(i-12:0/i-22:0) => PG(i-12:0/i-22:0) + Phosphate; catalysed by Phosphatidylglycerophosphatase and protein-tyrosine phosphatase 1 (PTPMT1)
7. PG(i-12:0/i-22:0) + CDP-DG(i-12:0/a-13:0) => Cytidine monophosphate + CL(i-12:0/i-22:0/i-12:0/a-13:0); catalysed by Cardiolipin synthase (CRLS1)

Linked pathways
Glycolysis via Dihydroxyacetone phosphate

Proteins
Phosphatidate cytidylyltransferase 2 (CDS2, O95674); Cardiolipin synthase (CRLS1, Q9UJA2); CDP-diacylglycerol--glycerol-3-phosphate 3-phosphatidyltransferase, mitochondrial (PGS1, Q32NB8); Glycerol-3-phosphate acyltransferase 1, mitochondrial (GPAM, Q9HCL2); Glycerol-3-phosphate dehydrogenase [NAD(+)], cytoplasmic (GPD1, P21695); Phosphatidylglycerophosphatase and protein-tyrosine phosphatase 1 (PTPMT1, Q8WUK0); 1-acyl-sn-glycerol-3-phosphate acyltransferase epsilon (AGPAT5, Q9NUQ2)

Metabolites
CDP-DG(i-12:0/a-13:0); CDP-DG(i-12:0/i-22:0); CL(i-12:0/i-22:0/i-12:0/a-13:0); Coenzyme A; Cytidine monophosphate; Cytidine triphosphate; Dihydroxyacetone phosphate; Glycerol 3-phosphate; Hydrogen Ion; Isodocosanoyl-CoA; Isododecanoyl-CoA; LPA(i-12:0/0:0); NAD; NADH; PA(i-12:0/i-22:0); PG(i-12:0/i-22:0); PGP(i-12:0/i-22:0); Phosphate; Pyrophosphate; Water

Description
Cardiolipin (CL) is an important component of the inner mitochondrial membrane where it constitutes about 20% of the total lipid composition. It is essential for the optimal function of numerous enzymes that are involved in mitochondrial energy metabolism. (Wikipedia) Cardiolipin biosynthesis occurs mainly in the mitochondria, but there also exists an alternative synthesis route for CDP-diacylglycerol that takes place in the endoplasmic reticulum. This second route may supplement this pathway. All membrane-localized enzymes are coloured dark green in the image. First, dihydroxyacetone phosphate (or glycerone phosphate) from glycolysis is used by the cytosolic enzyme glycerol-3-phosphate dehydrogenase [NAD(+)] to synthesize sn-glycerol 3-phosphate. Second, the mitochondrial outer membrane enzyme glycerol-3-phosphate acyltransferase esterifies an acyl-group to the sn-1 position of sn-glycerol 3-phosphate to form 1-acyl-sn-glycerol 3-phosphate (lysophosphatidic acid or LPA). Third, the enzyme 1-acyl-sn-glycerol-3-phosphate acyltransferase converts LPA into phosphatidic acid (PA or 1,2-diacyl-sn-glycerol 3-phosphate) by esterifying an acyl-group to the sn-2 position of the glycerol backbone. PA is then transferred to the inner mitochondrial membrane to continue cardiolipin synthesis. Fourth, magnesium-dependent phosphatidate cytidylyltransferase catalyzes the conversion of PA into CDP-diacylglycerol. Fifth, CDP-diacylglycerol--glycerol-3-phosphate 3-phosphatidyltransferase synthesizes phosphatidylglycerophosphate (PGP). Sixth, phosphatidylglycerophosphatase and protein-tyrosine phosphatase dephosphorylates PGP to form phosphatidylglycerol (PG). Last, cardiolipin synthase catalyzes the synthesis of cardiolipin by transferring a phosphatidyl group from a second CDP-diacylglycerol to PG. It requires a divalent metal cation cofactor. Newly synthesized cardiolipins undergo remodeling, a process carried out by the enzyme tafazzin. A mutated tafazzin gene disrupts this post-synthetic remodeling and causes Barth syndrome (BTHS), an X-linked human disease (PMID: 16973164). BTHS patients seem to lack acyl specificity and consequently, many potential cardiolipin species can exist (PMID: 16226238).

References
PMID 16678169, PMID 21173190, PMID 22409430, PMID 18238778, PMID 16460752, PMID 24549054, PMID 7772607, PMID 14702039, PMID 17974005